# Metabolic pathways - Spiroplasma citri (part 1 of 2)
KEGG pathway sck01100
Organism: Spiroplasma citri (Prokaryotes > Bacteria > Mycoplasmatota > Spiroplasma)
Genes are placed on KEGG's reference pathway by orthology. The organism may not use every step.
Class: Pathway map

[Glycolysis (Embden-Meyerhof pathway), glucose => pyruvate (module M00001, complete in this genome)]
1. alpha-D-Glucose <=> alpha-D-Glucose 6-phosphate. ATP + alpha-D-Glucose <=> ADP + alpha-D-Glucose 6-phosphate (R01786, EC 2.7.1.2). Catalysed by glucokinase: glk (SCITRI_00126).
2. alpha-D-Glucose 6-phosphate <=> D-Fructose 6-phosphate (R13199, EC 5.3.1.9). Catalysed by glucose-6-phosphate isomerase: gpi (SCITRI_00316).
3. D-Fructose 6-phosphate <=> D-Fructose 1,6-bisphosphate. ATP + D-Fructose 6-phosphate <=> ADP + D-Fructose 1,6-bisphosphate (R00756, EC 2.7.1.11). Catalysed by 6-phosphofructokinase 1: SCITRI_001128.
4. D-Fructose 1,6-bisphosphate <=> Glycerone phosphate + D-Glyceraldehyde 3-phosphate (R01068, EC 4.1.2.13). Catalysed by fructose-bisphosphate aldolase, class II: fbaA2 (SCITRI_001904).
5. Glycerone phosphate <=> D-Glyceraldehyde 3-phosphate. D-Glyceraldehyde 3-phosphate <=> Glycerone phosphate (R01015, EC 5.3.1.1). Catalysed by triosephosphate isomerase (TIM): tpiA (SCITRI_00236).
6. D-Glyceraldehyde 3-phosphate <=> 3-Phospho-D-glyceroyl phosphate. D-Glyceraldehyde 3-phosphate + Orthophosphate + NAD+ <=> 3-Phospho-D-glyceroyl phosphate + NADH + H+ (R01061, EC 1.2.1.12). Catalysed by glyceraldehyde 3-phosphate dehydrogenase (phosphorylating): gapA (SCITRI_00250).
7. 3-Phospho-D-glyceroyl phosphate <=> 3-Phospho-D-glycerate. ATP + 3-Phospho-D-glycerate <=> ADP + 3-Phospho-D-glyceroyl phosphate (R01512, EC 2.7.2.3). Catalysed by phosphoglycerate kinase: SCITRI_00231.
8. 3-Phospho-D-glycerate <=> 2-Phospho-D-glycerate. 2-Phospho-D-glycerate <=> 3-Phospho-D-glycerate (R01518, EC 5.4.2.12). Catalysed by 2,3-bisphosphoglycerate-independent phosphoglycerate mutase: SCITRI_00430.
9. 2-Phospho-D-glycerate <=> Phosphoenolpyruvate. 2-Phospho-D-glycerate <=> Phosphoenolpyruvate + H2O (R00658, EC 4.2.1.11). Catalysed by enolase 1/2/3: SCITRI_001536.
10. Phosphoenolpyruvate <=> Pyruvate. ATP + Pyruvate <=> ADP + Phosphoenolpyruvate (R00200, EC 2.7.1.40). Catalysed by pyruvate kinase: SCITRI_001127.

[Coenzyme A biosynthesis, pantothenate => CoA (module M00120, complete in this genome)]
1. Pantothenate <=> D-4'-Phosphopantothenate. ATP + Pantothenate <=> ADP + D-4'-Phosphopantothenate (R03018, EC 2.7.1.33). Catalysed by type III pantothenate kinase: SCITRI_001305.
2. D-4'-Phosphopantothenate <=> (R)-4'-Phosphopantothenoyl-L-cysteine. CTP + D-4'-Phosphopantothenate + L-Cysteine <=> CMP + Diphosphate + (R)-4'-Phosphopantothenoyl-L-cysteine (R04231, EC 6.3.2.5). Catalysed by phosphopantothenoylcysteine decarboxylase / phosphopantothenate---cysteine ligase: dfp (SCITRI_001306).
3. (R)-4'-Phosphopantothenoyl-L-cysteine <=> Pantetheine 4'-phosphate. (R)-4'-Phosphopantothenoyl-L-cysteine <=> Pantetheine 4'-phosphate + CO2 (R03269, EC 4.1.1.36). Catalysed by phosphopantothenoylcysteine decarboxylase / phosphopantothenate---cysteine ligase: dfp.
4. Pantetheine 4'-phosphate <=> Dephospho-CoA. ATP + Pantetheine 4'-phosphate <=> Diphosphate + Dephospho-CoA (R03035, EC 2.7.7.3). Catalysed by pantetheine-phosphate adenylyltransferase: coaD (SCITRI_00317).
5. Dephospho-CoA <=> CoA. ATP + Dephospho-CoA <=> ADP + CoA (R00130, EC 2.7.1.24). Catalysed by dephospho-CoA kinase: coaE (SCITRI_001501).

[C1-unit interconversion, prokaryotes (module M00140, complete in this genome)]
1. Tetrahydrofolate <=> 5,10-Methylenetetrahydrofolate. 5,10-Methylenetetrahydrofolate + Glycine + H2O <=> Tetrahydrofolate + L-Serine (R00945, EC 2.1.2.1). Catalysed by glycine hydroxymethyltransferase: glyA (SCITRI_001840).
2. 5,10-Methylenetetrahydrofolate <=> 5,10-Methenyltetrahydrofolate. 5,10-Methylenetetrahydrofolate + NADP+ <=> 5,10-Methenyltetrahydrofolate + NADPH (R01220, EC 1.5.1.5). Catalysed by methylenetetrahydrofolate dehydrogenase (NADP+) / methenyltetrahydrofolate cyclohydrolase: folD (SCITRI_001310).
3. 5,10-Methenyltetrahydrofolate <=> 10-Formyltetrahydrofolate. 5,10-Methenyltetrahydrofolate + H2O <=> 10-Formyltetrahydrofolate + H+ (R01655, EC 3.5.4.9). Catalysed by methylenetetrahydrofolate dehydrogenase (NADP+) / methenyltetrahydrofolate cyclohydrolase: folD.
4. 10-Formyltetrahydrofolate <=> Tetrahydrofolate. Tetrahydrofolate + Formate + ATP <=> ADP + Orthophosphate + 10-Formyltetrahydrofolate (R00943, EC 6.3.4.3). Catalysed by formate--tetrahydrofolate ligase: fhs (SCITRI_001309).

[Phosphate acetyltransferase-acetate kinase pathway, acetyl-CoA => acetate (module M00579, complete in this genome)]
1. Acetyl-CoA <=> Acetyl phosphate. Acetyl-CoA + Orthophosphate <=> CoA + Acetyl phosphate (R00230, EC 2.3.1.8). Catalysed by phosphate acetyltransferase: SCITRI_001545.
2. Acetyl phosphate <=> Acetate. ATP + Acetate <=> ADP + Acetyl phosphate (R00315, EC 2.7.2.1). Catalysed by acetate kinase: ackA (SCITRI_001544).

[Reductive pentose phosphate cycle (Calvin cycle) (module M00165, partly present)]
1. CO2 + D-Ribulose 1,5-bisphosphate <=> 3-Phospho-D-glycerate. Reaction R00024. No gene is listed for this step.
2. 3-Phospho-D-glycerate <=> 3-Phospho-D-glyceroyl phosphate. Reaction R01512 (SCITRI_00231), as in step 7 of module M00001.
3. 3-Phospho-D-glyceroyl phosphate <=> D-Glyceraldehyde 3-phosphate. Reaction R01061 (gapA), as in step 6 of module M00001.
4. D-Glyceraldehyde 3-phosphate <=> Glycerone phosphate. Reaction R01015 (tpiA), as in step 5 of module M00001.
5. D-Glyceraldehyde 3-phosphate + Glycerone phosphate <=> D-Fructose 1,6-bisphosphate. Reaction R01068 (fbaA2), as in step 4 of module M00001.
6. D-Fructose 1,6-bisphosphate <=> D-Fructose 6-phosphate. Reaction R00762. No gene is listed for this step.
7. D-Fructose 6-phosphate + D-Glyceraldehyde 3-phosphate <=> D-Erythrose 4-phosphate + D-Xylulose 5-phosphate (R01067, EC 2.2.1.1). Catalysed by transketolase: tkt (SCITRI_001990), SCITRI_001991, SCITRI_00599, tkt (SCITRI_00867).
8. D-Erythrose 4-phosphate + Glycerone phosphate <=> Sedoheptulose 1,7-bisphosphate. Sedoheptulose 1,7-bisphosphate <=> Glycerone phosphate + D-Erythrose 4-phosphate (R01829, EC 4.1.2.13). Catalysed by fructose-bisphosphate aldolase, class II: fbaA2.
9. From the product of step 7: D-Erythrose 4-phosphate + D-Fructose 6-phosphate <=> Sedoheptulose 7-phosphate + D-Glyceraldehyde 3-phosphate. Reaction R08575. No gene is listed for this step.
10. From the product of step 8: Sedoheptulose 1,7-bisphosphate <=> Sedoheptulose 7-phosphate. Reaction R01845. No gene is listed for this step.
11. Sedoheptulose 7-phosphate + D-Glyceraldehyde 3-phosphate <=> D-Ribose 5-phosphate + D-Xylulose 5-phosphate (R01641, EC 2.2.1.1). Catalysed by transketolase: tkt, SCITRI_001991, SCITRI_00599.
12. D-Ribose 5-phosphate <=> D-Ribulose 5-phosphate (R01056, EC 5.3.1.6). Catalysed by ribose 5-phosphate isomerase B: SCITRI_00206.
13. From the product of step 11: D-Xylulose 5-phosphate <=> D-Ribulose 5-phosphate. D-Ribulose 5-phosphate <=> D-Xylulose 5-phosphate (R01529, EC 5.1.3.1). Catalysed by ribulose-phosphate 3-epimerase: SCITRI_001571.
14. D-Ribulose 5-phosphate <=> D-Ribulose 1,5-bisphosphate. Reaction R01523. No gene is listed for this step.

[C5 isoprenoid biosynthesis, non-mevalonate pathway (module M00096, partly present)]
1. D-Glyceraldehyde 3-phosphate + Pyruvate <=> 1-Deoxy-D-xylulose 5-phosphate. Pyruvate + D-Glyceraldehyde 3-phosphate <=> 1-Deoxy-D-xylulose 5-phosphate + CO2 (R05636, EC 2.2.1.7). Catalysed by 1-deoxy-D-xylulose-5-phosphate synthase: dxs (SCITRI_00843).
2. 1-Deoxy-D-xylulose 5-phosphate <=> 2-C-Methyl-D-erythritol 4-phosphate. 2-C-Methyl-D-erythritol 4-phosphate + NADP+ <=> 1-Deoxy-D-xylulose 5-phosphate + NADPH + H+ (R05688, EC 1.1.1.267). Catalysed by 1-deoxy-D-xylulose-5-phosphate reductoisomerase: dxr (SCITRI_00482).
3. 2-C-Methyl-D-erythritol 4-phosphate <=> 4-(Cytidine 5'-diphospho)-2-C-methyl-D-erythritol. 2-C-Methyl-D-erythritol 4-phosphate + CTP <=> 4-(Cytidine 5'-diphospho)-2-C-methyl-D-erythritol + Diphosphate (R05633, EC 2.7.7.60). Catalysed by 2-C-methyl-D-erythritol 4-phosphate cytidylyltransferase: SCITRI_0019.
4. 4-(Cytidine 5'-diphospho)-2-C-methyl-D-erythritol <=> 2-Phospho-4-(cytidine 5'-diphospho)-2-C-methyl-D-erythritol. 4-(Cytidine 5'-diphospho)-2-C-methyl-D-erythritol + ATP <=> 2-Phospho-4-(cytidine 5'-diphospho)-2-C-methyl-D-erythritol + ADP (R05634, EC 2.7.1.148). Catalysed by 4-diphosphocytidyl-2-C-methyl-D-erythritol kinase: SCITRI_001907.
5. 2-Phospho-4-(cytidine 5'-diphospho)-2-C-methyl-D-erythritol <=> 2-C-Methyl-D-erythritol 2,4-cyclodiphosphate. 2-Phospho-4-(cytidine 5'-diphospho)-2-C-methyl-D-erythritol <=> 2-C-Methyl-D-erythritol 2,4-cyclodiphosphate + CMP (R05637, EC 4.6.1.12). Catalysed by 2-C-methyl-D-erythritol 2,4-cyclodiphosphate synthase: SCITRI_00269.
6. 2-C-Methyl-D-erythritol 2,4-cyclodiphosphate <=> 1-Hydroxy-2-methyl-2-butenyl 4-diphosphate. 2-C-Methyl-D-erythritol 2,4-cyclodiphosphate + 2 Reduced ferredoxin <=> 1-Hydroxy-2-methyl-2-butenyl 4-diphosphate + H2O + 2 Oxidized ferredoxin (R08689, EC 1.17.7.1). Catalysed by (E)-4-hydroxy-3-methylbut-2-enyl-diphosphate synthase: ispG (SCITRI_00722). Alternatively: 1-Hydroxy-2-methyl-2-butenyl 4-diphosphate + H2O + Oxidized flavodoxin <=> 2-C-Methyl-D-erythritol 2,4-cyclodiphosphate + Reduced flavodoxin (R10859, EC 1.17.7.3). Catalysed by (E)-4-hydroxy-3-methylbut-2-enyl-diphosphate synthase: ispG.
7. 1-Hydroxy-2-methyl-2-butenyl 4-diphosphate <=> Isopentenyl diphosphate. 1-Hydroxy-2-methyl-2-butenyl 4-diphosphate + 2 Reduced ferredoxin + 2 H+ <=> Isopentenyl diphosphate + 2 Oxidized ferredoxin + H2O (R05884, EC 1.17.7.4). Catalysed by 4-hydroxy-3-methylbut-2-en-1-yl diphosphate reductase: ispH (SCITRI_00493).
8. Isopentenyl diphosphate <=> Dimethylallyl diphosphate. Reaction R01123. No gene is listed for this step.

[Tetrahydrofolate biosynthesis, GTP => THF (module M00126, partly present)]
1. GTP <=> Formamidopyrimidine nucleoside triphosphate. GTP + H2O <=> Formamidopyrimidine nucleoside triphosphate (R00428, EC 3.5.4.16). Catalysed by GTP cyclohydrolase I: SCITRI_00492.
2. Formamidopyrimidine nucleoside triphosphate <=> 2,5-Diaminopyrimidine nucleoside triphosphate. Formamidopyrimidine nucleoside triphosphate + H2O <=> 2,5-Diaminopyrimidine nucleoside triphosphate + Formate (R05046, EC 3.5.4.16). Catalysed by GTP cyclohydrolase I: SCITRI_00492.
3. 2,5-Diaminopyrimidine nucleoside triphosphate <=> 2,5-Diamino-6-(5'-triphosphoryl-3',4'-trihydroxy-2'-oxopentyl)-amino-4-oxopyrimidine (R05048, EC 3.5.4.16). Catalysed by GTP cyclohydrolase I: SCITRI_00492.
4. 2,5-Diamino-6-(5'-triphosphoryl-3',4'-trihydroxy-2'-oxopentyl)-amino-4-oxopyrimidine <=> 7,8-Dihydroneopterin 3'-triphosphate. 7,8-Dihydroneopterin 3'-triphosphate + H2O <=> 2,5-Diamino-6-(5'-triphosphoryl-3',4'-trihydroxy-2'-oxopentyl)-amino-4-oxopyrimidine (R04639, EC 3.5.4.16). Catalysed by GTP cyclohydrolase I: SCITRI_00492.
5. 7,8-Dihydroneopterin 3'-triphosphate <=> Dihydroneopterin phosphate. Reaction R04638. No gene is listed for this step.
6. Dihydroneopterin phosphate <=> 7,8-Dihydroneopterin. Reaction R04621. No gene is listed for this step.
7. 7,8-Dihydroneopterin <=> 6-(Hydroxymethyl)-7,8-dihydropterin. Reaction R03504. No gene is listed for this step.
8. 6-(Hydroxymethyl)-7,8-dihydropterin <=> 6-Hydroxymethyl-7,8-dihydropterin diphosphate. Reaction R03503. No gene is listed for this step.
9. From the product of step 7: 6-(Hydroxymethyl)-7,8-dihydropterin <=> Dihydropteroate. Reaction R03066. No gene is listed for this step.
10. From the product of step 8: 6-Hydroxymethyl-7,8-dihydropterin diphosphate <=> Dihydropteroate. Reaction R03067. No gene is listed for this step.
11. Dihydropteroate <=> Dihydrofolate. ATP + Dihydropteroate + L-Glutamate <=> ADP + Orthophosphate + Dihydrofolate (R02237, EC 6.3.2.12, 6.3.2.17). Catalysed by dihydrofolate synthase / folylpolyglutamate synthase: folC (SCITRI_00245).
12. Dihydrofolate <=> Tetrahydrofolate. Tetrahydrofolate + NAD+ <=> Dihydrofolate + NADH + H+ (R00936, EC 1.5.1.3). Catalysed by dihydrofolate reductase: dfrA (SCITRI_00527). Alternatively: Tetrahydrofolate + NADP+ <=> Dihydrofolate + NADPH + H+ (R00939, EC 1.5.1.3). Catalysed by dihydrofolate reductase: dfrA.

[Adenine ribonucleotide biosynthesis, IMP => ADP,ATP (module M00049, partly present)]
1. IMP <=> N6-(1,2-Dicarboxyethyl)-AMP. GTP + IMP + L-Aspartate <=> GDP + Orthophosphate + N6-(1,2-Dicarboxyethyl)-AMP (R01135, EC 6.3.4.4). Catalysed by adenylosuccinate synthase: purA (SCITRI_00274).
2. N6-(1,2-Dicarboxyethyl)-AMP <=> AMP. N6-(1,2-Dicarboxyethyl)-AMP <=> Fumarate + AMP (R01083, EC 4.3.2.2). Catalysed by adenylosuccinate lyase: purB (SCITRI_00275).
3. AMP <=> ADP. ATP + AMP <=> 2 ADP (R00127, EC 2.7.4.3). Catalysed by adenylate kinase: adk (SCITRI_00351).
4. ADP <=> ATP. Reaction R00331. No gene is listed for this step.

[Guanine ribonucleotide biosynthesis, IMP => GDP,GTP (module M00050, partly present)]
1. IMP <=> Xanthosine 5'-phosphate. Reaction R01130. No gene is listed for this step.
2. Xanthosine 5'-phosphate <=> GMP. ATP + Xanthosine 5'-phosphate + Ammonia <=> AMP + Diphosphate + GMP (R01230, EC 6.3.5.2). Catalysed by GMP synthase (glutamine-hydrolysing): guaA (SCITRI_00386). Alternatively: ATP + Xanthosine 5'-phosphate + L-Glutamine + H2O <=> AMP + Diphosphate + GMP + L-Glutamate (R01231, EC 6.3.5.2). Catalysed by GMP synthase (glutamine-hydrolysing): guaA.
3. GMP <=> GDP. ATP + GMP <=> ADP + GDP (R00332, EC 2.7.4.8). Catalysed by guanylate kinase: gmk (SCITRI_00446).
4. GDP <=> GTP. Reaction R00330. No gene is listed for this step.

[Pyrimidine ribonucleotide biosynthesis, UMP => UDP/UTP,CDP/CTP (module M00052, partly present)]
1. UMP <=> UDP. ATP + UMP <=> ADP + UDP (R00158, EC 2.7.4.22). Catalysed by uridylate kinase: pyrH (SCITRI_00478).
2. UDP <=> UTP. Reaction R00156. No gene is listed for this step.
3. UTP <=> CTP. ATP + UTP + Ammonia <=> ADP + Orthophosphate + CTP (R00571, EC 6.3.4.2). Catalysed by CTP synthase: pyrG (SCITRI_00273). Alternatively: ATP + UTP + L-Glutamine + H2O <=> ADP + Orthophosphate + CTP + L-Glutamate (R00573, EC 6.3.4.2). Catalysed by CTP synthase: pyrG.
4. CTP <=> CDP. Reaction R00570. No gene is listed for this step.

[Methionine degradation (module M00035, partly present)]
1. L-Methionine <=> S-Adenosyl-L-methionine. Orthophosphate + Diphosphate + S-Adenosyl-L-methionine <=> ATP + L-Methionine + H2O (R00177, EC 2.5.1.6). Catalysed by S-adenosylmethionine synthetase: metK (SCITRI_00168).
2. S-Adenosyl-L-methionine <=> S-Adenosyl-L-homocysteine. S-Adenosyl-L-methionine + DNA cytosine <=> S-Adenosyl-L-homocysteine + 5-Methylcytosine in DNA (R04858, EC 2.1.1.37). Catalysed by DNA (cytosine-5)-methyltransferase 1: dcm2 (SCITRI_00613).
3. S-Adenosyl-L-homocysteine <=> L-Homocysteine. Reaction R00192. No gene is listed for this step.
4. L-Serine + L-Homocysteine <=> L-Cystathionine. Reaction R01290. No gene is listed for this step.

[Further reactions]
- 5'-Methylthioadenosine <=> 5-Methylthio-D-ribose. 5'-Methylthioadenosine + H2O <=> Adenine + 5-Methylthio-D-ribose (R01401, EC 3.2.2.9). Catalysed by adenosylhomocysteine nucleosidase: pfs (SCITRI_001021).
- 1-(5'-Phosphoribosyl)-5-amino-4-(N-succinocarboxamide)-imidazole <=> 1-(5'-Phosphoribosyl)-5-amino-4-imidazolecarboxamide. 1-(5'-Phosphoribosyl)-5-amino-4-(N-succinocarboxamide)-imidazole <=> Fumarate + 1-(5'-Phosphoribosyl)-5-amino-4-imidazolecarboxamide (R04559, EC 4.3.2.2). Catalysed by adenylosuccinate lyase: purB.
- alpha-D-Glucose 6-phosphate <=> beta-D-Glucose 6-phosphate (R02739, EC 5.3.1.9). Catalysed by glucose-6-phosphate isomerase: gpi.
- L-Glutamate <=> L-Glutamyl-tRNA(Glu). tRNA(Glu) + L-Glutamate + ATP <=> L-Glutamyl-tRNA(Glu) + Diphosphate + AMP (R05578, EC 6.1.1.24). Catalysed by nondiscriminating glutamyl-tRNA synthetase: earS (SCITRI_00270).
- Glycine <=> Ammonia. Glycine + Tetrahydrofolate + NAD+ <=> 5,10-Methylenetetrahydrofolate + Ammonia + CO2 + NADH + H+ (R01221, EC 1.4.1.27). Catalysed by dihydrolipoyl dehydrogenase: lpdA (SCITRI_00412).
- Uridine <=> alpha-D-Ribose 1-phosphate. Uridine + Orthophosphate <=> Uracil + alpha-D-Ribose 1-phosphate (R01876, EC 2.4.2.2). Catalysed by pyrimidine-nucleoside phosphorylase: deoA (SCITRI_00529).
- Guanosine <=> alpha-D-Ribose 1-phosphate. Guanosine + Orthophosphate <=> Guanine + alpha-D-Ribose 1-phosphate (R02147, EC 2.4.2.1). Catalysed by purine-nucleoside phosphorylase: deoD (SCITRI_00597).
- 5-Amino-6-(5'-phospho-D-ribitylamino)uracil <=> 5-Amino-6-(1-D-ribitylamino)uracil. 5-Amino-6-(5'-phospho-D-ribitylamino)uracil + H2O <=> 5-Amino-6-(1-D-ribitylamino)uracil + Orthophosphate (R07280, EC 3.1.3.104). Catalysed by 5-amino-6-(5-phospho-D-ribitylamino)uracil phosphatase: SCITRI_001695.
- Riboflavin <=> FMN. ATP + Riboflavin <=> ADP + FMN (R00549, EC 2.7.1.26). Catalysed by riboflavin kinase / FMN adenylyltransferase: ribC (SCITRI_001302).
- FMN <=> FAD. ATP + FMN <=> Diphosphate + FAD (R00161, EC 2.7.7.2). Catalysed by riboflavin kinase / FMN adenylyltransferase: ribC.
- Adenylyl-[sulfur-carrier protein] <=> Thiocarboxy-[sulfur-carrier protein]. [Enzyme]-S-sulfanylcysteine + Adenylyl-[sulfur-carrier protein] + Reduced acceptor <=> AMP + Thiocarboxy-[sulfur-carrier protein] + [Enzyme]-cysteine + Acceptor (R07461, EC 2.8.1.4). Catalysed by tRNA uracil 4-sulfurtransferase: thiI (SCITRI_001549).
- Nicotinate D-ribonucleotide <=> Deamino-NAD+. ATP + Nicotinate D-ribonucleotide <=> Diphosphate + Deamino-NAD+ (R03005, EC 2.7.7.18). Catalysed by nicotinate-nucleotide adenylyltransferase: nadD (SCITRI_001022).
- Deamino-NAD+ <=> NAD+. ATP + Deamino-NAD+ + Ammonia <=> AMP + Diphosphate + NAD+ (R00189, EC 6.3.1.5). Catalysed by NAD+ synthase: nadE (SCITRI_00741).
- Enzyme N6-(dihydrolipoyl)lysine <=> Enzyme N6-(lipoyl)lysine. Enzyme N6-(dihydrolipoyl)lysine + NAD+ <=> Enzyme N6-(lipoyl)lysine + NADH + H+ (R07618, EC 1.8.1.4). Catalysed by dihydrolipoyl dehydrogenase: lpdA.
- D-Fructose 6-phosphate <=> D-Mannose 6-phosphate. D-Mannose 6-phosphate <=> D-Fructose 6-phosphate (R00772, EC 5.3.1.8). Catalysed by mannose-6-phosphate isomerase: manA (SCITRI_00104).
- Anthraniloyl-CoA <=> 2-Methylquinolin-4-ol. Anthraniloyl-CoA + 2 Malonyl-CoA <=> 2-Methylquinolin-4-ol + 3 CO2 + 3 CoA (R12049, EC 2.3.1.-). Catalysed by acyl carrier protein: SCITRI_001756.
- 2-Dehydro-3-deoxy-6-phospho-D-gluconate <=> D-Glyceraldehyde 3-phosphate + Pyruvate (R05605, EC 4.1.2.14). Catalysed by 2-dehydro-3-deoxyphosphogluconate aldolase / (4S)-4-hydroxy-2-oxoglutarate aldolase: eda (SCITRI_00600).
- D-Glyceraldehyde 3-phosphate <=> 3-Phospho-D-glycerate. D-Glyceraldehyde 3-phosphate + NADP+ + H2O <=> 3-Phospho-D-glycerate + NADPH + H+ (R01058, EC 1.2.1.9). Catalysed by glyceraldehyde-3-phosphate dehydrogenase (NADP+): gapN (SCITRI_00516).
- Inosine <=> Hypoxanthine. Inosine + Orthophosphate <=> Hypoxanthine + alpha-D-Ribose 1-phosphate (R01863, EC 2.4.2.1). Catalysed by purine-nucleoside phosphorylase: deoD.
- Thiamin monophosphate <=> Thiamine. Thiamin monophosphate + H2O <=> Thiamine + Orthophosphate (R02135, EC 3.1.3.100). Catalysed by ribosome biogenesis GTPase / thiamine phosphate phosphatase: engC (SCITRI_001572).
- Thiamine <=> Thiamin diphosphate. ATP + Thiamine <=> AMP + Thiamin diphosphate (R00619, EC 2.7.6.2). Catalysed by thiamine pyrophosphokinase: tpk (SCITRI_001570).
- L-Threonine <=> 2-Oxobutanoate. L-Threonine <=> 2-Oxobutanoate + Ammonia (R00996, EC 4.3.1.19). Catalysed by threonine dehydratase: SCITRI_00647.
- S-Adenosyl-L-homocysteine <=> S-Ribosyl-L-homocysteine. S-Adenosyl-L-homocysteine + H2O <=> S-Ribosyl-L-homocysteine + Adenine (R00194, EC 3.2.2.9). Catalysed by adenosylhomocysteine nucleosidase: pfs.
- dUMP <=> dTMP. dUMP + 5,10-Methylenetetrahydrofolate <=> Dihydrofolate + dTMP (R02101, EC 2.1.1.45). Catalysed by thymidylate synthase: thyA (SCITRI_00526).
- dTMP <=> dTDP. ATP + dTMP <=> ADP + dTDP (R02094, EC 2.7.4.9). Catalysed by dTMP kinase: tmk (SCITRI_009).
- Carbamoyl phosphate <=> L-Citrulline. Carbamoyl phosphate + L-Ornithine <=> Orthophosphate + L-Citrulline (R01398, EC 2.1.3.3). Catalysed by ornithine carbamoyltransferase: arcB (SCITRI_00305).
- L-Xylulose 5-phosphate <=> L-Ribulose 5-phosphate. L-Ribulose 5-phosphate <=> L-Xylulose 5-phosphate (R03244, EC 5.1.3.22). Catalysed by L-ribulose-5-phosphate 3-epimerase: SCITRI_001525, SCITRI_00396.
- L-Serine <=> Pyruvate. L-Serine <=> Pyruvate + Ammonia (R00220, EC 4.3.1.19). Catalysed by threonine dehydratase: SCITRI_00647.
- Dihydrolipoylprotein <=> Lipoylprotein. Dihydrolipoylprotein + NAD+ <=> Lipoylprotein + NADH + H+ (R03815, EC 1.8.1.4). Catalysed by dihydrolipoyl dehydrogenase: lpdA.
- 1-Acyl-sn-glycerol 3-phosphate <=> Phosphatidate. Phosphatidate + CoA <=> 1-Acyl-sn-glycerol 3-phosphate + Acyl-CoA (R02241, EC 2.3.1.51). Catalysed by 1-acyl-sn-glycerol-3-phosphate acyltransferase: plsC (SCITRI_00528).
- alpha-D-Glucose 6-phosphate <=> D-Glucose 1-phosphate. D-Glucose 1-phosphate <=> alpha-D-Glucose 6-phosphate (R00959, EC 5.4.2.2). Catalysed by phosphoglucomutase: manB (SCITRI_00404).
- Phosphatidate <=> CDP-diacylglycerol. CTP + Phosphatidate <=> Diphosphate + CDP-diacylglycerol (R01799, EC 2.7.7.41). Catalysed by phosphatidate cytidylyltransferase: cdsA (SCITRI_00481).
- D-Glucose 1-phosphate <=> D-Glucose 6-phosphate (R08639, EC 5.4.2.2). Catalysed by phosphoglucomutase: manB.
- D-Ribose 5-phosphate <=> 5-Phospho-alpha-D-ribose 1-diphosphate. ATP + D-Ribose 5-phosphate <=> AMP + 5-Phospho-alpha-D-ribose 1-diphosphate (R01049, EC 2.7.6.1). Catalysed by ribose-phosphate pyrophosphokinase: SCITRI_00210.
